Pyruvate metabolism in Nocardia nova SH22a
Subsystem of KBase model GCF_000523235.1, a genome-scale metabolic model of Nocardia nova SH22a. It holds 9 reactions and 12 genes.
The model file names no subsystems; reactions are grouped by the subsystem or pathway that their identifiers have in BiGG, VMH, KEGG or MetaCyc, so a group may be only a fragment of its pathway.

- H2O + NAD + L-Lactaldehyde ⇌ NADH + 2 H+ + L-Lactate in the cytosol. (S)-lactaldehyde:NAD+ oxidoreductase (EC 1.2.1.-, 1.2.1.21, 1.2.1.22), encoded by NONO_RS05670. KEGG R01446.
- H2O + Acetylphosphate → Phosphate + Acetate + H+ in the cytosol. Acetyl phosphate phosphohydrolase (EC 3.6.1.7), encoded by NONO_RS27830. KEGG R00317.
- H2O + Acetyl-CoA + Glyoxalate → CoA + H+ + L-Malate in the cytosol. acetyl-CoA:glyoxylate C-acetyltransferase (thioester-hydrolysing, carboxymethyl-forming) (EC 2.3.3.9, 4.1.3.2), encoded by NONO_RS15865. KEGG R00472.
- FAD + H+ + L-Malate ⇌ Oxaloacetate + FADH2 in the cytosol. (S)-Malate:(acceptor) oxidoreductase (EC 1.1.5.4), encoded by NONO_RS32275 and NONO_RS27250. KEGG R01257.
- Phosphate + Oxaloacetate + H+ ⇌ H2O + CO2 + Phosphoenolpyruvate in the cytosol. phosphate:oxaloacetate carboxy-lyase (adding phosphate;phosphoenolpyruvate-forming) (EC 4.1.1.31), encoded by NONO_RS26350. KEGG R00345.
- ATP + Phosphate + Pyruvate ⇌ PPi + AMP + Phosphoenolpyruvate + 2 H+ in the cytosol. ATP:pyruvate,phosphate phosphotransferase (EC 2.7.9.1), encoded by NONO_RS29095. KEGG R00206.
- NAD + L-Malate → NADH + CO2 + Pyruvate in the cytosol. (S)-malate:NAD+ oxidoreductase (decarboxylating) (EC 1.1.1.38, 1.1.1.39), encoded by NONO_RS31575. KEGG R00214.
- H2O + ATP + Pyruvate → Phosphate + AMP + Phosphoenolpyruvate + 3 H+ in the cytosol. ATP:pyruvate,water phosphotransferase (EC 2.7.9.2), encoded by NONO_RS10480 and NONO_RS29065. KEGG R00199.
- (R)-S-Lactoylglutathione ⇌ GSH + 2-Oxopropanal in the cytosol. (R)-S-Lactoylglutathione methylglyoxal-lyase (isomerizing) (EC 4.4.1.5), encoded by NONO_RS21750 and NONO_RS32175. KEGG R02530.

Genes: NONO_RS32275, NONO_RS27250, NONO_RS10480, NONO_RS29065, NONO_RS26350, NONO_RS05670, NONO_RS29095, NONO_RS31575, NONO_RS27830, NONO_RS15865, NONO_RS21750, NONO_RS32175